Pyrimidine synthesis in Streptococcus agalactiae BSU447
Subsystem of AGORA2 Streptococcus agalactiae BSU447, a genome-scale metabolic model of Streptococcus agalactiae BSU447, version 2.01. It holds 22 reactions and 18 genes.

1. Carbamoyl-Phosphate Synthase (Glutamine-Hydrolysing), EC 6.3.5.5
   2 ATP + L-glutamine + H2O + Bicarbonate → 2 ADP + Carbamoyl phosphate + L-glutamate + 2 H+ + phosphate  (cytosol)
   Genes: 1105280.3.1247_1.peg or 1105280.3.1248_4.peg
   Rhea 18636; KEGG R00575; MetaNetX MNXR96485

2. aspartate carbamoyltransferase, EC 2.1.3.2
   L-aspartate + Carbamoyl phosphate → N-Carbamoyl-L-aspartate + H+ + phosphate  (cytosol)
   Rhea 20016; KEGG R01397; MetaNetX MNXR96080

3. Dihydroorotase, EC 3.5.2.3
   (S)-dihydroorotate + H2O ⇌ N-Carbamoyl-L-aspartate + H+  (cytosol)
   Genes: 1105280.3.145_6.peg or 1105280.3.146_6.peg or 1105280.3.684_6.peg
   Rhea 24299; KEGG R01993; MetaNetX MNXR97428

4. CTP Synthase (Glutamine), EC 6.3.4.2
   ATP + L-glutamine + H2O + UTP → ADP + CTP + L-glutamate + 2 H+ + phosphate  (cytosol)
   Genes: 1105280.3.2022_19.peg
   Rhea 26429; KEGG R00573; MetaNetX MNXR96945

5. Fumarate dependent DHORD, EC 1.3.98.1
   (S)-dihydroorotate + Fumarate → Orotate + Succinate  (cytosol)
   Genes: 1105280.3.89_9.peg

6. Orotidine-5-phosphate pyrophosphate phosphoribosyltransferase, EC 2.4.2.10
   Orotate + 5-Phospho-alpha-D-ribose 1-diphosphate → Orotidine 5-phosphate + Diphosphate  (cytosol)
   Genes: 1105280.3.144_13.peg
   MetaNetX MNXR69599

7. Orotidine-5-Phosphate Decarboxylase, EC 4.1.1.23
   H+ + Orotidine 5-phosphate → CO2 + UMP  (cytosol)
   Genes: 1105280.3.143_14.peg
   Rhea 11599; KEGG R00965; MetaNetX MNXR102190

8. Uridine Kinase (ATP:Uridine), EC 2.7.1.213, 2.7.1.48
   ATP + Uridine → ADP + H+ + UMP  (cytosol)
   Genes: SAG0096_RS119110 or udk
   KEGG R00964; MetaNetX MNXR105162

9. cytidine kinase (dCTP:Cytidine), EC 2.7.1.48
   Cytidine + dCTP → CMP + dCDP + H+  (cytosol)
   Genes: SAG0096_RS119110
   MetaNetX MNXR73903

10. cytidine kinase (dUTP:Cytidine), EC 2.7.1.48
   Cytidine + dUTP → CMP + dUDP + H+  (cytosol)
   Genes: SAG0096_RS119110
   MetaNetX MNXR73904

11. cytidine kinase (dATP:Cytidine), EC 2.7.1.48
   Cytidine + dATP → CMP + dADP + H+  (cytosol)
   Genes: SAG0096_RS119110
   MetaNetX MNXR59265

12. cytidine kinase (dGTP:Cytidine), EC 2.7.1.48
   Cytidine + dGTP → CMP + dGDP + H+  (cytosol)
   Genes: SAG0096_RS119110
   MetaNetX MNXR73843

13. cytidine kinase (dTTP:Cytidine), EC 2.7.1.48
   Cytidine + dTTP → CMP + dTDP + H+  (cytosol)
   Genes: SAG0096_RS119110
   MetaNetX MNXR73844

14. uridine kinase (GTP:Uridine), EC 2.7.1.48
   GTP + Uridine → GDP + H+ + UMP  (cytosol)
   Genes: SAG0096_RS119110 or udk
   KEGG R00968; MetaNetX MNXR105163

15. uridine kinase (ITP:Uridine), EC 2.7.1.48
   ITP(3-) + Uridine → H+ + IDP(3-) + UMP  (cytosol)
   Genes: SAG0096_RS119110 or udk
   KEGG R00970; MetaNetX MNXR105164

16. uridine kinase (UTP:Uridine), EC 2.7.1.48
   Uridine + UTP → H+ + UDP + UMP  (cytosol)
   Genes: SAG0096_RS119110
   MetaNetX MNXR73712

17. uridine kinase (dCTP:Uridine), EC 2.7.1.48
   dCTP + Uridine → dCDP + H+ + UMP  (cytosol)
   Genes: SAG0096_RS119110
   MetaNetX MNXR73895

18. uridine kinase (dUTP:Uridine), EC 2.7.1.48
   dUTP + Uridine → dUDP + H+ + UMP  (cytosol)
   Genes: SAG0096_RS119110
   MetaNetX MNXR73896

19. uridine kinase (dATP:Uridine), EC 2.7.1.48
   dATP + Uridine → dADP + H+ + UMP  (cytosol)
   Genes: SAG0096_RS119110
   MetaNetX MNXR59266

20. uridine kinase (dGTP:Uridine), EC 2.7.1.48
   dGTP + Uridine → dGDP + H+ + UMP  (cytosol)
   Genes: SAG0096_RS119110
   MetaNetX MNXR73814

21. uridine kinase (dTTP:Uridine), EC 2.7.1.48
   dTTP + Uridine → dTDP + H+ + UMP  (cytosol)
   Genes: SAG0096_RS119110
   MetaNetX MNXR73845

22. yUMP synthetase, EC 4.2.1.70
   alpha-D-Ribose 5-phosphate + uracil ⇌ H2O + Pseudouridine 5-phosphate  (cytosol)
   Genes: (SAG0096_RS120790 and SAG0096_RS111920) or (unknown gene and (SAG0096_RS115030 or SAG0096_RS118990) and (SAG0096_RS117915 or WP_001222207.1) and unknown gene and SAG0096_RS115555 and unknown gene)
   MetaNetX MNXR70083